Cardiolipin Biosynthesis CL(i-13:0/20:0/22:0/i-24:0) (SMP0246205, PW247965)

Organism: Homo sapiens
Category: Metabolite Pathway / Metabolic

Summary
Cardiolipin (CL) is an important component of the inner mitochondrial membrane where it constitutes about 20% of the total lipid composition. It is essential for the optimal function of numerous enzymes that are involved in mitochondrial energy metabolism (Wikipedia). Cardiolipin biosynthesis occurs mainly in the mitochondria, but there also exists an alternative synthesis route for CDP-diacylglycerol that takes place in the endoplasmic reticulum. This second route may supplement this pathway. All membrane-localized enzymes are coloured dark green in the image. First, dihydroxyacetone phosphate (or glycerone phosphate) from glycolysis is used by the cytosolic enzyme glycerol-3-phosphate dehydrogenase [NAD(+)] to synthesize sn-glycerol 3-phosphate. Second, the mitochondrial outer membrane enzyme glycerol-3-phosphate acyltransferase esterifies an acyl-group to the sn-1 position of sn-glycerol 3-phosphate to form 1-acyl-sn-glycerol 3-phosphate (lysophosphatidic acid or LPA). Third, the enzyme 1-acyl-sn-glycerol-3-phosphate acyltransferase converts LPA into phosphatidic acid (PA or 1,2-diacyl-sn-glycerol 3-phosphate) by esterifying an acyl-group to the sn-2 position of the glycerol backbone. PA is then transferred to the inner mitochondrial membrane to continue cardiolipin synthesis. Fourth, magnesium-dependent phosphatidate cytidylyltransferase catalyzes the conversion of PA into CDP-diacylglycerol. Fifth, CDP-diacylglycerol--glycerol-3-phosphate 3-phosphatidyltransferase synthesizes phosphatidylglycerophosphate (PGP). Sixth, phosphatidylglycerophosphatase and protein-tyrosine phosphatase dephosphorylates PGP to form phosphatidylglycerol (PG). Last, cardiolipin synthase catalyzes the synthesis of cardiolipin by transferring a phosphatidyl group from a second CDP-diacylglycerol to PG. It requires a divalent metal cation cofactor.

Reactions among these elements
1. Dihydroxyacetone phosphate + NADH => Glycerol 3-phosphate + NAD; catalysed by Glycerol-3-phosphate dehydrogenase [NAD(+)], cytoplasmic (GPD1)
2. Isotridecanoyl-CoA + Glycerol 3-phosphate => Coenzyme A + LysoPA(i-13:0/0:0); catalysed by Glycerol-3-phosphate acyltransferase (GPAM)

Proteins
Glycerol-3-phosphate dehydrogenase [NAD(+)], cytoplasmic (GPD1, P21695); 1-Acyl-sn-glycerol-3-phosphate acyltransferase epsilon (AGPAT5, Q9NUQ2); Phosphatidate cytidylyltransferase 2 (CDS2, O95674); CDP-diacylglycerol--glycerol-3-phosphate 3-phosphatidyltransferase, mitochondrial (PGS1, Q32NB8); Phosphatidylglycerophosphatase and protein-tyrosine phosphatase 1 (PTPMT1, Q8WUK0); Cardiolipin synthase (CRLS1, Q9UJA2); Glycerol-3-phosphate acyltransferase

Genes in the diagram
GPAM

Metabolites
Coenzyme A; Cytidine monophosphate; Cytidine triphosphate; Dihydroxyacetone phosphate; Eicosanoyl-CoA; Glycerol 3-phosphate; Hydrogen Ion; Isotridecanoyl-CoA; LysoPA(i-13:0/0:0); NAD; NADH; PG(16:0/16:0); Phosphate; Pyrophosphate; Water

References
PMID 16678169, PMID 21173190, PMID 22409430, PMID 16460752, PMID 24549054, PMID 7772607, PMID 14702039, PMID 17974005